One subsystem of Carnobacterium_maltaromaticum_S44_bc39__testmultiplegenomes.RAST.fbamodel (TheMEMOLab/SalmonMicrobialGenomeAtlas_SMGA), a genome-scale metabolic model of Carnobacterium maltaromaticum: 63 reactions and 54 genes.
The model file names no subsystems; reactions are grouped by the subsystem or pathway that their identifiers have in BiGG, VMH, KEGG or MetaCyc, so a group may be only a fragment of its pathway.

- ATP + CMP + H+ <-> ADP + CDP in the cytosol_0. ATP:CMP phosphotransferase (EC 2.7.4.14, 2.7.4.25), encoded by Carnobacterium_maltaromaticum_S44_bc39__testmultiplegenomes.RAST.CDS.1809.
- CDP + trdrd -> H2O + dCDP + trdox in the cytosol_0. 2'-Deoxycytidine diphosphate:oxidized-thioredoxin 2'-oxidoreductase (EC 1.17.4.1), encoded by Carnobacterium_maltaromaticum_S44_bc39__testmultiplegenomes.RAST.CDS.3924 and Carnobacterium_maltaromaticum_S44_bc39__testmultiplegenomes.RAST.CDS.3923 and Carnobacterium_maltaromaticum_S44_bc39__testmultiplegenomes.RAST.CDS.3922.
- ATP + H+ + dCMP <-> ADP + dCDP in the cytosol_0. ATP dCMP phosphotransferase (EC 2.7.4.14, 2.7.4.25), encoded by Carnobacterium_maltaromaticum_S44_bc39__testmultiplegenomes.RAST.CDS.1809.
- dCTP + Cytidine <-> CMP + H+ + dCDP in the cytosol_0. dCTP:cytidine 5'-phosphotransferase (EC 2.7.1.48), encoded by Carnobacterium_maltaromaticum_S44_bc39__testmultiplegenomes.RAST.CDS.1572.
- Uridine + dCTP <-> H+ + UMP + dCDP in the cytosol_0. dCTP:uridine 5'-phosphotransferase (EC 2.7.1.48), encoded by Carnobacterium_maltaromaticum_S44_bc39__testmultiplegenomes.RAST.CDS.1572.
- dATP + Uridine <-> H+ + UMP + dADP in the cytosol_0. dATP:uridine 5'-phosphotransferase (EC 2.7.1.48), encoded by Carnobacterium_maltaromaticum_S44_bc39__testmultiplegenomes.RAST.CDS.1572.
- H2O + UMP -> Phosphate + Uridine in the cytosol_0. Uridine 5'-monophosphate phosphohydrolase (EC 3.1.3.5), encoded by Carnobacterium_maltaromaticum_S44_bc39__testmultiplegenomes.RAST.CDS.230 or Carnobacterium_maltaromaticum_S44_bc39__testmultiplegenomes.RAST.CDS.4131 or Carnobacterium_maltaromaticum_S44_bc39__testmultiplegenomes.RAST.CDS.231 or Carnobacterium_maltaromaticum_S44_bc39__testmultiplegenomes.RAST.CDS.4132.
- Uridine + TTP -> H+ + UMP + dTDP in the cytosol_0. dTTP:uridine 5'-phosphotransferase (EC 2.7.1.48), encoded by Carnobacterium_maltaromaticum_S44_bc39__testmultiplegenomes.RAST.CDS.1572.
- dGTP + Uridine <-> H+ + UMP + dGDP in the cytosol_0. dGTP:uridine 5'-phosphotransferase (EC 2.7.1.48), encoded by Carnobacterium_maltaromaticum_S44_bc39__testmultiplegenomes.RAST.CDS.1572.
- ATP + H+ + UMP <-> ADP + UDP in the cytosol_0. ATP UMP phosphotransferase (EC 2.7.4.14, 2.7.4.22, 2.7.4.4), encoded by Carnobacterium_maltaromaticum_S44_bc39__testmultiplegenomes.RAST.CDS.2255.
- Uridine + dUTP <-> H+ + UMP + dUDP in the cytosol_0. dUTP:uridine 5'-phosphotransferase (EC 2.7.1.48), encoded by Carnobacterium_maltaromaticum_S44_bc39__testmultiplegenomes.RAST.CDS.1572.
- ITP + Uridine <-> H+ + IDP + UMP in the cytosol_0. ITP:uridine 5'-phosphotransferase (EC 2.7.1.48), encoded by Carnobacterium_maltaromaticum_S44_bc39__testmultiplegenomes.RAST.CDS.1572.
- ITP + Cytidine <-> CMP + H+ + IDP in the cytosol_0. ITP:cytidine 5'-phosphotransferase (EC 2.7.1.48), encoded by Carnobacterium_maltaromaticum_S44_bc39__testmultiplegenomes.RAST.CDS.1572.
- dUTP + Cytidine <-> CMP + H+ + dUDP in the cytosol_0. dUTP:cytidine 5'-phosphotransferase (EC 2.7.1.48), encoded by Carnobacterium_maltaromaticum_S44_bc39__testmultiplegenomes.RAST.CDS.1572.
- ATP + H+ + dUMP <-> ADP + dUDP in the cytosol_0. ATP dUMP phosphotransferase (EC 2.7.4.4, 2.7.4.9), encoded by Carnobacterium_maltaromaticum_S44_bc39__testmultiplegenomes.RAST.CDS.3888 or Carnobacterium_maltaromaticum_S44_bc39__testmultiplegenomes.RAST.CDS.3890 or Carnobacterium_maltaromaticum_S44_bc39__testmultiplegenomes.RAST.CDS.3889.
- dGTP + Cytidine <-> CMP + H+ + dGDP in the cytosol_0. dGTP:cytidine 5'-phosphotransferase (EC 2.7.1.48), encoded by Carnobacterium_maltaromaticum_S44_bc39__testmultiplegenomes.RAST.CDS.1572.
- ATP + H+ + dTMP <-> ADP + dTDP in the cytosol_0. ATP:dTMP phosphotransferase (EC 2.7.4.12, 2.7.4.13, 2.7.4.9), encoded by Carnobacterium_maltaromaticum_S44_bc39__testmultiplegenomes.RAST.CDS.3889 or Carnobacterium_maltaromaticum_S44_bc39__testmultiplegenomes.RAST.CDS.3890 or Carnobacterium_maltaromaticum_S44_bc39__testmultiplegenomes.RAST.CDS.3888.
- dTDP + ATP -> TTP + ADP in the cytosol_0. ATP dTDP phosphotransferase (EC 2.7.4.6), encoded by unknown gene.
- TTP + Cytidine -> CMP + H+ + dTDP in the cytosol_0. dTTP:cytidine 5'-phosphotransferase (EC 2.7.1.48), encoded by Carnobacterium_maltaromaticum_S44_bc39__testmultiplegenomes.RAST.CDS.1572.
- UTP + Uridine -> UDP + H+ + UMP in the cytosol_0. UTP:uridine 5'-phosphotransferase (EC 2.7.1.48), encoded by Carnobacterium_maltaromaticum_S44_bc39__testmultiplegenomes.RAST.CDS.1572.
- H2O + Uridine <-> Uracil + D-Ribose in the cytosol_0. Uridine ribohydrolase (EC 3.2.2.3, 3.2.2.8), encoded by Carnobacterium_maltaromaticum_S44_bc39__testmultiplegenomes.RAST.CDS.1528.
- Uracil + PRPP -> PPi + H+ + UMP in the cytosol_0. UMP diphosphate phospho alpha D ribosyltransferase (EC 2.4.2.9), encoded by Carnobacterium_maltaromaticum_S44_bc39__testmultiplegenomes.RAST.CDS.958 and (Carnobacterium_maltaromaticum_S44_bc39__testmultiplegenomes.RAST.CDS.2007 or Carnobacterium_maltaromaticum_S44_bc39__testmultiplegenomes.RAST.CDS.2006).
- Phosphate + Uridine <-> Uracil + Ribose 1-phosphate in the cytosol_0. Uridine phosphate alpha D ribosyltransferase (EC 2.4.2.2, 2.4.2.3), encoded by Carnobacterium_maltaromaticum_S44_bc39__testmultiplegenomes.RAST.CDS.3226.
- Phosphate + Deoxyuridine <-> Uracil + deoxyribose-1-phosphate in the cytosol_0. deoxyuridine:orthophosphate 2-deoxy-D-ribosyltransferase (EC 2.4.2.1, 2.4.2.23, 2.4.2.3), encoded by (Carnobacterium_maltaromaticum_S44_bc39__testmultiplegenomes.RAST.CDS.1880 or Carnobacterium_maltaromaticum_S44_bc39__testmultiplegenomes.RAST.CDS.3215 or Carnobacterium_maltaromaticum_S44_bc39__testmultiplegenomes.RAST.CDS.1796) or Carnobacterium_maltaromaticum_S44_bc39__testmultiplegenomes.RAST.CDS.3226.
- Phosphate + Thymidine <-> Thymine + deoxyribose-1-phosphate in the cytosol_0. thymidine phosphate deoxy alpha D ribosyltransferase (EC 2.4.2.2, 2.4.2.4), encoded by Carnobacterium_maltaromaticum_S44_bc39__testmultiplegenomes.RAST.CDS.3226.
- Phosphate + Cytidine <-> Cytosine + Ribose 1-phosphate in the cytosol_0. Cytidine:orthophosphate alpha-D-ribosyltransferase (EC 2.4.2.2), encoded by Carnobacterium_maltaromaticum_S44_bc39__testmultiplegenomes.RAST.CDS.3226.
- H2O + H+ + Cytosine -> NH3 + Uracil in the cytosol_0. Cytosine aminohydrolase (EC 3.5.4.1), encoded by Carnobacterium_maltaromaticum_S44_bc39__testmultiplegenomes.RAST.CDS.1692 or Carnobacterium_maltaromaticum_S44_bc39__testmultiplegenomes.RAST.CDS.2226 or Carnobacterium_maltaromaticum_S44_bc39__testmultiplegenomes.RAST.CDS.577.
- H2O + Cytidine <-> D-Ribose + Cytosine in the cytosol_0. Cytidine ribohydrolase (EC 3.2.2.3, 3.2.2.8), encoded by Carnobacterium_maltaromaticum_S44_bc39__testmultiplegenomes.RAST.CDS.1528.
- GTP + Uridine -> GDP + H+ + UMP in the cytosol_0. GTP:uridine 5'-phosphotransferase (EC 2.7.1.48), encoded by Carnobacterium_maltaromaticum_S44_bc39__testmultiplegenomes.RAST.CDS.1572.
- ATP + Uridine -> ADP + H+ + UMP in the cytosol_0. ATP:uridine 5'-phosphotransferase (EC 2.7.1.48), encoded by Carnobacterium_maltaromaticum_S44_bc39__testmultiplegenomes.RAST.CDS.1572.
- dATP + Cytidine <-> CMP + H+ + dADP in the cytosol_0. dATP:cytidine 5'-phosphotransferase (EC 2.7.1.48), encoded by Carnobacterium_maltaromaticum_S44_bc39__testmultiplegenomes.RAST.CDS.1572.
- NADPH + H+ + trdox <-> NADP + trdrd in the cytosol_0. NADPH oxidized thioredoxin oxidoreductase (EC 1.6.4.5, 1.8.1.9), encoded by Carnobacterium_maltaromaticum_S44_bc39__testmultiplegenomes.RAST.CDS.1987 or Carnobacterium_maltaromaticum_S44_bc39__testmultiplegenomes.RAST.CDS.1241 or Carnobacterium_maltaromaticum_S44_bc39__testmultiplegenomes.RAST.CDS.1240 or Carnobacterium_maltaromaticum_S44_bc39__testmultiplegenomes.RAST.CDS.1239 or Carnobacterium_maltaromaticum_S44_bc39__testmultiplegenomes.RAST.CDS.3063.
- CTP + trdrd -> H2O + dCTP + trdox in the cytosol_0. 2 Deoxyuridine 5 triphosphate oxydized thioredoxin 2 oxidoreductase (EC 1.17.4.2), encoded by Carnobacterium_maltaromaticum_S44_bc39__testmultiplegenomes.RAST.CDS.1374.
- UTP + trdrd -> H2O + dUTP + trdox in the cytosol_0. 2 Deoxyuridine 5 triphosphate oxydized thioredoxin 2 oxidoreductase (EC 1.17.4.2), encoded by Carnobacterium_maltaromaticum_S44_bc39__testmultiplegenomes.RAST.CDS.1374.
- H2O + dUTP -> PPi + 2 H+ + dUMP in the cytosol_0. dUTP nucleotidohydrolase (EC 3.6.1.19, 3.6.1.23), encoded by Carnobacterium_maltaromaticum_S44_bc39__testmultiplegenomes.RAST.CDS.401.
- H2O + dUMP -> Phosphate + Deoxyuridine in the cytosol_0. 2 Deoxyuridine 5 monophosphate phosphohydrolase (EC 3.1.3.5), encoded by Carnobacterium_maltaromaticum_S44_bc39__testmultiplegenomes.RAST.CDS.230 or Carnobacterium_maltaromaticum_S44_bc39__testmultiplegenomes.RAST.CDS.4131 or Carnobacterium_maltaromaticum_S44_bc39__testmultiplegenomes.RAST.CDS.231 or Carnobacterium_maltaromaticum_S44_bc39__testmultiplegenomes.RAST.CDS.4132.
- ATP + Deoxyuridine -> ADP + H+ + dUMP in the cytosol_0. ATP:deoxyuridine 5'-phosphotransferase (EC 2.7.1.21), encoded by Carnobacterium_maltaromaticum_S44_bc39__testmultiplegenomes.RAST.CDS.953.
- 5-10-Methylenetetrahydrofolate + dUMP -> dTMP + Dihydrofolate in the cytosol_0. 5,10-Methylenetetrahydrofolate:dUMP C-methyltransferase (EC 2.1.1.45), encoded by Carnobacterium_maltaromaticum_S44_bc39__testmultiplegenomes.RAST.CDS.1868.
- H2O + dTMP -> Phosphate + Thymidine in the cytosol_0. Thymidylate 5'-phosphohydrolase (EC 3.1.3.35, 3.1.3.5), encoded by Carnobacterium_maltaromaticum_S44_bc39__testmultiplegenomes.RAST.CDS.4132 or Carnobacterium_maltaromaticum_S44_bc39__testmultiplegenomes.RAST.CDS.231 or Carnobacterium_maltaromaticum_S44_bc39__testmultiplegenomes.RAST.CDS.4131 or Carnobacterium_maltaromaticum_S44_bc39__testmultiplegenomes.RAST.CDS.230.
- ATP + Thymidine -> ADP + H+ + dTMP in the cytosol_0. ATP:thymidine 5'-phosphotransferase (EC 2.7.1.21), encoded by Carnobacterium_maltaromaticum_S44_bc39__testmultiplegenomes.RAST.CDS.953.
- UDP + trdrd -> H2O + dUDP + trdox in the cytosol_0. 2 Deoxyuridine 5 diphosphate oxidized thioredoxin 2 oxidoreductase (EC 1.17.4.1), encoded by Carnobacterium_maltaromaticum_S44_bc39__testmultiplegenomes.RAST.CDS.3923 and Carnobacterium_maltaromaticum_S44_bc39__testmultiplegenomes.RAST.CDS.3922 and Carnobacterium_maltaromaticum_S44_bc39__testmultiplegenomes.RAST.CDS.3924.
- H2O + dCMP -> Phosphate + Deoxycytidine in the cytosol_0. 2'-Deoxycytidine 5'-monophosphate phosphohydrolase (EC 3.1.3.-, 3.1.3.5), encoded by (Carnobacterium_maltaromaticum_S44_bc39__testmultiplegenomes.RAST.CDS.4131 or Carnobacterium_maltaromaticum_S44_bc39__testmultiplegenomes.RAST.CDS.230 or Carnobacterium_maltaromaticum_S44_bc39__testmultiplegenomes.RAST.CDS.4132 or Carnobacterium_maltaromaticum_S44_bc39__testmultiplegenomes.RAST.CDS.231) or (Carnobacterium_maltaromaticum_S44_bc39__testmultiplegenomes.RAST.CDS.3078 or Carnobacterium_maltaromaticum_S44_bc39__testmultiplegenomes.RAST.CDS.3077).
- H2O + H+ + Deoxycytidine -> NH3 + Deoxyuridine in the cytosol_0. Deoxycytidine aminohydrolase (EC 3.5.4.14, 3.5.4.5), encoded by Carnobacterium_maltaromaticum_S44_bc39__testmultiplegenomes.RAST.CDS.3222 or Carnobacterium_maltaromaticum_S44_bc39__testmultiplegenomes.RAST.CDS.2069.
- H2O + H+ + dCMP -> NH3 + dUMP in the cytosol_0. dCMP aminohydrolase (EC 3.5.4.12), encoded by Carnobacterium_maltaromaticum_S44_bc39__testmultiplegenomes.RAST.CDS.1639.
- H2O + S-Dihydroorotate <-> H+ + N-Carbamoyl-L-aspartate in the cytosol_0. (S)-Dihydroorotate amidohydrolase (EC 3.5.2.3), encoded by Carnobacterium_maltaromaticum_S44_bc39__testmultiplegenomes.RAST.CDS.2003.
- H2O + 2',3'-Cyclic CMP -> H+ + 3'-CMP in the cytosol_0. 2',3'-Cyclic CMP 3'-nucleotidohydrolase (EC 3.1.4.16), encoded by Carnobacterium_maltaromaticum_S44_bc39__testmultiplegenomes.RAST.CDS.647 or Carnobacterium_maltaromaticum_S44_bc39__testmultiplegenomes.RAST.CDS.2634.
- H2O + CMP -> Phosphate + Cytidine in the cytosol_0. Cytidine-5'-monophosphate phosphohydrolase (EC 3.1.3.5, 3.1.3.91), encoded by Carnobacterium_maltaromaticum_S44_bc39__testmultiplegenomes.RAST.CDS.4131 or Carnobacterium_maltaromaticum_S44_bc39__testmultiplegenomes.RAST.CDS.230 or Carnobacterium_maltaromaticum_S44_bc39__testmultiplegenomes.RAST.CDS.4132 or Carnobacterium_maltaromaticum_S44_bc39__testmultiplegenomes.RAST.CDS.231.
- GTP + Cytidine -> GDP + CMP + H+ in the cytosol_0. GTP:cytidine 5'-phosphotransferase (EC 2.7.1.-, 2.7.1.48), encoded by Carnobacterium_maltaromaticum_S44_bc39__testmultiplegenomes.RAST.CDS.1572.
- ATP + Cytidine -> ADP + CMP + H+ in the cytosol_0. ATP:cytidine 5'-phosphotransferase (EC 2.7.1.-, 2.7.1.213, 2.7.1.48), encoded by Carnobacterium_maltaromaticum_S44_bc39__testmultiplegenomes.RAST.CDS.1572.
- UTP + Cytidine -> UDP + CMP + H+ in the cytosol_0. UTP:cytidine 5'-phosphotransferase (EC 2.7.1.48), encoded by Carnobacterium_maltaromaticum_S44_bc39__testmultiplegenomes.RAST.CDS.1572.
- H2O + H+ + Cytidine -> NH3 + Uridine in the cytosol_0. Cytidine aminohydrolase (EC 3.5.4.5), encoded by Carnobacterium_maltaromaticum_S44_bc39__testmultiplegenomes.RAST.CDS.2069 or Carnobacterium_maltaromaticum_S44_bc39__testmultiplegenomes.RAST.CDS.3222.
- H2O + 2',3'-Cyclic UMP -> H+ + 3'-UMP in the cytosol_0. 2',3'-Cyclic UMP 3'-nucleotidohydrolase (EC 3.1.4.16), encoded by Carnobacterium_maltaromaticum_S44_bc39__testmultiplegenomes.RAST.CDS.647 or Carnobacterium_maltaromaticum_S44_bc39__testmultiplegenomes.RAST.CDS.2634.
- H2O + H+ + 5-Methylcytosine -> NH3 + Thymine in the cytosol_0. 5-Methylcytosine aminohydrolase (EC 3.5.4.1), encoded by Carnobacterium_maltaromaticum_S44_bc39__testmultiplegenomes.RAST.CDS.2226 or Carnobacterium_maltaromaticum_S44_bc39__testmultiplegenomes.RAST.CDS.1692 or Carnobacterium_maltaromaticum_S44_bc39__testmultiplegenomes.RAST.CDS.577.
- H2O + 2 ATP + L-Glutamine + H2CO3 -> 2 ADP + Phosphate + L-Glutamate + 2 H+ + Carbamoylphosphate in the cytosol_0. hydrogen carbonate L glutamine amido ligase ADP forming carbamate phosphorylating (EC 6.3.5.5), encoded by Carnobacterium_maltaromaticum_S44_bc39__testmultiplegenomes.RAST.CDS.2002 and (Carnobacterium_maltaromaticum_S44_bc39__testmultiplegenomes.RAST.CDS.2001 or Carnobacterium_maltaromaticum_S44_bc39__testmultiplegenomes.RAST.CDS.2000).
- L-Aspartate + Carbamoylphosphate -> Phosphate + H+ + N-Carbamoyl-L-aspartate in the cytosol_0. Carbamoyl-phosphate:L-aspartate carbamoyltransferase (EC 2.1.3.2), encoded by Carnobacterium_maltaromaticum_S44_bc39__testmultiplegenomes.RAST.CDS.2004.
- NAD + S-Dihydroorotate <-> NADH + H+ + Orotate in the cytosol_0. S dihydroorotate NAD plus oxidoreductase (EC 1.3.1.14, 1.3.3.2), encoded by Carnobacterium_maltaromaticum_S44_bc39__testmultiplegenomes.RAST.CDS.1999 or (Carnobacterium_maltaromaticum_S44_bc39__testmultiplegenomes.RAST.CDS.1998 or Carnobacterium_maltaromaticum_S44_bc39__testmultiplegenomes.RAST.CDS.1997).
- PRPP + Orotate -> PPi + H+ + Orotidylic acid in the cytosol_0. Orotidine 5 phosphate diphosphate phospho alpha D ribosyl transferase (EC 2.4.2.10), encoded by Carnobacterium_maltaromaticum_S44_bc39__testmultiplegenomes.RAST.CDS.1994.
- H+ + Orotidylic acid -> CO2 + UMP in the cytosol_0. orotidine 5 phosphate carboxy lyase UMP forming (EC 4.1.1.23), encoded by Carnobacterium_maltaromaticum_S44_bc39__testmultiplegenomes.RAST.CDS.1995 or Carnobacterium_maltaromaticum_S44_bc39__testmultiplegenomes.RAST.CDS.1996.
- UDP + ATP -> UTP + ADP in the cytosol_0. ATP UDP phosphotransferase (EC 2.7.4.6), encoded by unknown gene.
- H2O + UTP -> PPi + 2 H+ + UMP in the cytosol_0. Uridine triphosphate pyrophosphohydrolase (EC 3.6.1.19, 3.6.1.8), encoded by Carnobacterium_maltaromaticum_S44_bc39__testmultiplegenomes.RAST.CDS.584.
- H2O + ATP + L-Glutamine + UTP -> ADP + Phosphate + L-Glutamate + CTP + 2 H+ in the cytosol_0. UTP L glutamine amido ligase ADP forming (EC 6.3.4.2), encoded by Carnobacterium_maltaromaticum_S44_bc39__testmultiplegenomes.RAST.CDS.3262 or Carnobacterium_maltaromaticum_S44_bc39__testmultiplegenomes.RAST.CDS.3263.
- H2O + CTP -> PPi + CMP + 2 H+ in the cytosol_0. CTP diphosphohydrolase diphosphate forming (EC 3.6.1.-, 3.6.1.65, 3.6.1.8), encoded by Carnobacterium_maltaromaticum_S44_bc39__testmultiplegenomes.RAST.CDS.584.
- ATP + NH3 + UTP -> ADP + Phosphate + CTP + 2 H+ in the cytosol_0. UTP:ammonia ligase(ADP-forming) (EC 6.3.4.2), encoded by Carnobacterium_maltaromaticum_S44_bc39__testmultiplegenomes.RAST.CDS.3262 or Carnobacterium_maltaromaticum_S44_bc39__testmultiplegenomes.RAST.CDS.3263.

Genes: Carnobacterium_maltaromaticum_S44_bc39__testmultiplegenomes.RAST.CDS.1809, Carnobacterium_maltaromaticum_S44_bc39__testmultiplegenomes.RAST.CDS.1572, Carnobacterium_maltaromaticum_S44_bc39__testmultiplegenomes.RAST.CDS.4131, Carnobacterium_maltaromaticum_S44_bc39__testmultiplegenomes.RAST.CDS.230, Carnobacterium_maltaromaticum_S44_bc39__testmultiplegenomes.RAST.CDS.4132, Carnobacterium_maltaromaticum_S44_bc39__testmultiplegenomes.RAST.CDS.231, Carnobacterium_maltaromaticum_S44_bc39__testmultiplegenomes.RAST.CDS.3078, Carnobacterium_maltaromaticum_S44_bc39__testmultiplegenomes.RAST.CDS.3077, Carnobacterium_maltaromaticum_S44_bc39__testmultiplegenomes.RAST.CDS.1374, Carnobacterium_maltaromaticum_S44_bc39__testmultiplegenomes.RAST.CDS.1995, Carnobacterium_maltaromaticum_S44_bc39__testmultiplegenomes.RAST.CDS.1996, Carnobacterium_maltaromaticum_S44_bc39__testmultiplegenomes.RAST.CDS.1692, Carnobacterium_maltaromaticum_S44_bc39__testmultiplegenomes.RAST.CDS.2226, Carnobacterium_maltaromaticum_S44_bc39__testmultiplegenomes.RAST.CDS.577, Carnobacterium_maltaromaticum_S44_bc39__testmultiplegenomes.RAST.CDS.1639, Carnobacterium_maltaromaticum_S44_bc39__testmultiplegenomes.RAST.CDS.1994, Carnobacterium_maltaromaticum_S44_bc39__testmultiplegenomes.RAST.CDS.2003, Carnobacterium_maltaromaticum_S44_bc39__testmultiplegenomes.RAST.CDS.647, Carnobacterium_maltaromaticum_S44_bc39__testmultiplegenomes.RAST.CDS.2634, Carnobacterium_maltaromaticum_S44_bc39__testmultiplegenomes.RAST.CDS.584, Carnobacterium_maltaromaticum_S44_bc39__testmultiplegenomes.RAST.CDS.3226, Carnobacterium_maltaromaticum_S44_bc39__testmultiplegenomes.RAST.CDS.953, Carnobacterium_maltaromaticum_S44_bc39__testmultiplegenomes.RAST.CDS.958, Carnobacterium_maltaromaticum_S44_bc39__testmultiplegenomes.RAST.CDS.2007, Carnobacterium_maltaromaticum_S44_bc39__testmultiplegenomes.RAST.CDS.2006, Carnobacterium_maltaromaticum_S44_bc39__testmultiplegenomes.RAST.CDS.1528, Carnobacterium_maltaromaticum_S44_bc39__testmultiplegenomes.RAST.CDS.3262, Carnobacterium_maltaromaticum_S44_bc39__testmultiplegenomes.RAST.CDS.3263, Carnobacterium_maltaromaticum_S44_bc39__testmultiplegenomes.RAST.CDS.2004, Carnobacterium_maltaromaticum_S44_bc39__testmultiplegenomes.RAST.CDS.2002, Carnobacterium_maltaromaticum_S44_bc39__testmultiplegenomes.RAST.CDS.2001, Carnobacterium_maltaromaticum_S44_bc39__testmultiplegenomes.RAST.CDS.2000, Carnobacterium_maltaromaticum_S44_bc39__testmultiplegenomes.RAST.CDS.1999, Carnobacterium_maltaromaticum_S44_bc39__testmultiplegenomes.RAST.CDS.1998, Carnobacterium_maltaromaticum_S44_bc39__testmultiplegenomes.RAST.CDS.1997, Carnobacterium_maltaromaticum_S44_bc39__testmultiplegenomes.RAST.CDS.3888, Carnobacterium_maltaromaticum_S44_bc39__testmultiplegenomes.RAST.CDS.3890, Carnobacterium_maltaromaticum_S44_bc39__testmultiplegenomes.RAST.CDS.3889, Carnobacterium_maltaromaticum_S44_bc39__testmultiplegenomes.RAST.CDS.3222, Carnobacterium_maltaromaticum_S44_bc39__testmultiplegenomes.RAST.CDS.2069, Carnobacterium_maltaromaticum_S44_bc39__testmultiplegenomes.RAST.CDS.3924, Carnobacterium_maltaromaticum_S44_bc39__testmultiplegenomes.RAST.CDS.3923, Carnobacterium_maltaromaticum_S44_bc39__testmultiplegenomes.RAST.CDS.3922, Carnobacterium_maltaromaticum_S44_bc39__testmultiplegenomes.RAST.CDS.2255, Carnobacterium_maltaromaticum_S44_bc39__testmultiplegenomes.RAST.CDS.1880, Carnobacterium_maltaromaticum_S44_bc39__testmultiplegenomes.RAST.CDS.3215, Carnobacterium_maltaromaticum_S44_bc39__testmultiplegenomes.RAST.CDS.1796, Carnobacterium_maltaromaticum_S44_bc39__testmultiplegenomes.RAST.CDS.401, Carnobacterium_maltaromaticum_S44_bc39__testmultiplegenomes.RAST.CDS.1987, Carnobacterium_maltaromaticum_S44_bc39__testmultiplegenomes.RAST.CDS.1241, Carnobacterium_maltaromaticum_S44_bc39__testmultiplegenomes.RAST.CDS.1240, Carnobacterium_maltaromaticum_S44_bc39__testmultiplegenomes.RAST.CDS.1239, Carnobacterium_maltaromaticum_S44_bc39__testmultiplegenomes.RAST.CDS.3063, Carnobacterium_maltaromaticum_S44_bc39__testmultiplegenomes.RAST.CDS.1868

Subsystem: Pyrimidine metabolism